One subsystem of AGORA2 Enterococcus gilvus CR1, a genome-scale metabolic model of Enterococcus gilvus CR1, version 2.01: 8 reactions and 4 genes.

1. acetyl-CoA C-acyltransferase (butanoyl-CoA) (r), EC 2.3.1.16
   Acetyl-CoA + Butanoyl-CoA <=> 3-Oxohexanoyl-CoA + CoA  (cytosol)
   Genes: EGCR1_RS13020 or EGCR1_RS13020

2. acetyl-CoA C-acyltransferase (hexanoyl-CoA) (r), EC 2.3.1.16
   Acetyl-CoA + Hexanoyl-CoA (n-C6:0CoA) <=> 3-Oxooctanoyl-CoA + CoA  (cytosol)
   Genes: EGCR1_RS13020

3. acetyl-CoA C-acyltransferase (octanoyl-CoA) (r), EC 2.3.1.16
   Acetyl-CoA + Octanoyl-CoA (n-C8:0CoA) <=> 3-Oxodecanoyl-CoA + CoA  (cytosol)
   Genes: EGCR1_RS13020

4. acetyl-CoA C-acyltransferase (decanoyl-CoA) (r), EC 2.3.1.16
   Acetyl-CoA + Decanoyl-CoA (n-C10:0CoA) <=> 3-Oxododecanoyl-CoA + CoA  (cytosol)
   Genes: EGCR1_RS13020

5. acetyl-CoA C-acyltransferase (dodecanoyl-CoA) (r), EC 2.3.1.16
   Acetyl-CoA + Dodecanoyl-CoA (n-C12:0CoA) <=> 3-Oxotetradecanoyl-CoA + CoA  (cytosol)
   Genes: EGCR1_RS13020

6. acetyl-CoA C-acyltransferase (tetradecanoyl-CoA) (r), EC 2.3.1.16
   Acetyl-CoA + Tetradecanoyl-CoA (n-C14:0CoA) <=> 3-oxopalmitoyl-CoA(4-) + CoA  (cytosol)
   Genes: EGCR1_RS13020

7. Acetyl Coenzyme A Acp Transacylase, EC 2.3.1.38
   acyl carrier protein + Acetyl-CoA <=> Acetyl-ACP + CoA  (cytosol)
   Genes: EGCR1_RS07855 and fabF [EGCR1_RS07835]

8. Malonyl Coenzyme A-Acp Transacylase, EC 2.3.1.85
   acyl carrier protein + Malonyl-CoA <=> CoA + Malonyl-[acyl-carrier protein]  (cytosol)
   Genes: fabD [EGCR1_RS07845]

Genes: EGCR1_RS13020, EGCR1_RS07855, fabF, fabD

Subsystem: Fatty acid oxidation